EMBL GEMs Escherichia coli O104 H4 str 2011C 3493: Transport, extracellular
Organism: Escherichia coli O104 H4 str 2011C 3493
71 reactions and 66 genes.
The model file names no subsystems; reactions are grouped by the subsystem or pathway that their identifiers have in BiGG, VMH, KEGG or MetaCyc, so a group may be only a fragment of its pathway.

1. 4 aminobutyrate reversible transport in via proton symport
   4-Aminobutanoate [extracellular space] + H+ [extracellular space] <-> 4-Aminobutanoate [cytosol] + H+ [cytosol]
   Genes: YP_006777959.1

2. Acetaldehyde reversible transport
   Acetaldehyde [extracellular space] <-> Acetaldehyde [cytosol]
   Genes: none (spontaneous)

3. N-acetyl-D-mannosamine transport via PTS
   Phosphoenolpyruvate [cytosol] + N-Acetyl-D-mannosamine [extracellular space] -> N-Acetyl-D-mannosamine 6-phosphate [cytosol] + Pyruvate [cytosol]
   Genes: YP_006778172.1 and YP_006778173.1 and YP_006778866.1 and YP_006778867.1 and YP_006778868.1

4. N-acetylneuraminate proton symport
   N-Acetylneuraminate [extracellular space] + H+ [extracellular space] -> N-Acetylneuraminate [cytosol] + H+ [cytosol]
   Genes: YP_006777299.1

5. Adenine transport in via proton symport
   Adenine [extracellular space] + H+ [extracellular space] -> Adenine [cytosol] + H+ [cytosol]
   Genes: YP_006776850.1

6. 2 oxoglutarate reversible transport via symport
   2-Oxoglutarate [extracellular space] + H+ [extracellular space] <-> 2-Oxoglutarate [cytosol] + H+ [cytosol]
   Genes: YP_006778001.1

7. L alanine reversible transport via proton symport
   L-Alanine [extracellular space] + H+ [extracellular space] <-> L-Alanine [cytosol] + H+ [cytosol]
   Genes: YP_006780965.1 or YP_006781174.1

8. ARGtiDF
   L-Arginine [extracellular space] <-> L-Arginine [cytosol]
   Genes: YP_006780483.1

9. Aspartate transport via proton symport (2 H)
   L-Aspartate [extracellular space] + 2 H+ [extracellular space] -> L-Aspartate [cytosol] + 2 H+ [cytosol]
   Genes: YP_006776983.1

10. L-asparate transport via proton symport (3 H)
   L-Aspartate [extracellular space] + 3 H+ [extracellular space] -> L-Aspartate [cytosol] + 3 H+ [cytosol]
   Genes: YP_006781246.1 or YP_006781301.1

11. Benzoate transport (diffusion)
   Benzoate [extracellular space] <-> Benzoate [cytosol]
   Genes: none (spontaneous)

12. Lysine/Cadaverine antiporter
   1,5-Diaminopentane [cytosol] + H+ [extracellular space] + L-Lysine [extracellular space] -> H+ [cytosol] + L-Lysine [cytosol] + 1,5-Diaminopentane [extracellular space]
   Genes: YP_006781291.1

13. LYStiDF
   L-Lysine [extracellular space] <-> L-Lysine [cytosol]
   Genes: YP_006780483.1

14. Choline transport via proton symport
   Choline [extracellular space] + H+ [extracellular space] <-> Choline [cytosol] + H+ [cytosol]
   Genes: YP_006778884.1 or YP_006780652.1

15. CO2 transporter via diffusion
   CO2 [extracellular space] <-> CO2 [cytosol]
   Genes: none (spontaneous)

16. Carnitine/butyrobetaine antiporter
   Gamma-butyrobetaine [cytosol] + L-Carnitine [extracellular space] -> L-Carnitine [cytosol] + Gamma-butyrobetaine [extracellular space]
   Genes: YP_006780933.1

17. Deoxyadenosine transport in via proton symport
   Deoxyadenosine [extracellular space] + H+ [extracellular space] -> Deoxyadenosine [cytosol] + H+ [cytosol]
   Genes: YP_006777645.1 or YP_006778190.1 or YP_006778430.1

18. Deoxycytidine transport in via proton symport
   Deoxycytidine [extracellular space] + H+ [extracellular space] -> Deoxycytidine [cytosol] + H+ [cytosol]
   Genes: YP_006777645.1 or YP_006778190.1 or YP_006778430.1 or YP_006778433.1

19. Deoxyguanosine transport in via proton symport
   Deoxyguanosine [extracellular space] + H+ [extracellular space] -> Deoxyguanosine [cytosol] + H+ [cytosol]
   Genes: YP_006777645.1

20. Deoxyinosine transport in via proton symport
   Deoxyinosine [extracellular space] + H+ [extracellular space] -> Deoxyinosine [cytosol] + H+ [cytosol]
   Genes: YP_006777645.1

21. D lactate transport via proton symport
   H+ [extracellular space] + D-Lactate [extracellular space] <-> H+ [cytosol] + D-Lactate [cytosol]
   Genes: YP_006776898.1 or YP_006777547.1

22. Deoxyribose transport via ABC system
   ATP [cytosol] + H2O [cytosol] + Deoxyribose [extracellular space] -> ADP [cytosol] + H+ [cytosol] + Phosphate [cytosol] + Deoxyribose [cytosol]
   Genes: YP_006777811.1 and YP_006778043.1 and YP_006780639.1 and YP_006780640.1

23. Deoxyuridine transport in via proton symport
   Deoxyuridine [extracellular space] + H+ [extracellular space] -> Deoxyuridine [cytosol] + H+ [cytosol]
   Genes: YP_006777645.1 or YP_006778190.1 or YP_006778430.1

24. Formate transport via diffusion
   Formate [extracellular space] <-> Formate [cytosol]
   Genes: YP_006778100.1 or YP_006780040.1

25. Fructose transport via PEP:Pyr PTS (f6p generating)
   Phosphoenolpyruvate [cytosol] + D-Fructose [extracellular space] -> D-Fructose 6-phosphate [cytosol] + Pyruvate [cytosol]
   Genes: YP_006778172.1 and YP_006778173.1 and YP_006778866.1 and YP_006778867.1 and YP_006778868.1

26. L-fucose transport via proton symport
   L-Fucose [extracellular space] + H+ [extracellular space] <-> L-Fucose [cytosol] + H+ [cytosol]
   Genes: YP_006777814.1

27. Fumarate transport via proton symport (2 H)
   Fumarate [extracellular space] + 2 H+ [extracellular space] -> Fumarate [cytosol] + 2 H+ [cytosol]
   Genes: YP_006776983.1

28. Fumarate transport via proton symport (3 H)
   Fumarate [extracellular space] + 3 H+ [extracellular space] -> Fumarate [cytosol] + 3 H+ [cytosol]
   Genes: YP_006780369.1 or YP_006781246.1 or YP_006781301.1

29. D-glucose transport in via proton symport
   D-Glucose [extracellular space] + H+ [extracellular space] -> D-Glucose [cytosol] + H+ [cytosol]
   Genes: YP_006777667.1

30. Glyceraldehyde facilitated diffusion
   D-Glyceraldehyde [extracellular space] <-> D-Glyceraldehyde [cytosol]
   Genes: YP_006781492.1

31. Glycolate transport via proton symport, reversible
   Glycolate [extracellular space] + H+ [extracellular space] <-> Glycolate [cytosol] + H+ [cytosol]
   Genes: YP_006776898.1 or YP_006777547.1

32. Glycerol transport via channel
   Glycerol [cytosol] <-> Glycerol [extracellular space]
   Genes: YP_006781492.1

33. Glycine reversible transport via proton symport
   Glycine [extracellular space] + H+ [extracellular space] <-> Glycine [cytosol] + H+ [cytosol]
   Genes: YP_006778884.1 or YP_006780965.1 or YP_006781174.1

34. Guanosine transport in via proton symport
   Guanosine [extracellular space] + H+ [extracellular space] -> Guanosine [cytosol] + H+ [cytosol]
   Genes: YP_006777645.1

35. Guanine reversible transport via proton symport
   Guanine [extracellular space] + H+ [extracellular space] -> Guanine [cytosol] + H+ [cytosol]
   Genes: YP_006776850.1

36. H2O transport via diffusion
   H2O [extracellular space] <-> H2O [cytosol]
   Genes: YP_006780068.1 (can also be spontaneous)

37. H2St
   Hydrogen sulfide [extracellular space] <-> Hydrogen sulfide [cytosol]
   Genes: none (spontaneous)

38. L-idonate transport via proton symport, reversible, EC 3.6.3
   H+ [extracellular space] + L-Idonate [extracellular space] <-> H+ [cytosol] + L-Idonate [cytosol]
   Genes: YP_006781120.1

39. Indole transport via proton symport, reversible
   H+ [extracellular space] + Indole [extracellular space] <-> H+ [cytosol] + Indole [cytosol]
   Genes: YP_006777356.1

40. Potassium reversible transport  via proton symport
   H+ [extracellular space] + Potassium [extracellular space] -> H+ [cytosol] + Potassium [cytosol]
   Genes: YP_006781570.1

41. Lactose transport via proton symport
   H+ [extracellular space] + Lactose [extracellular space] <-> H+ [cytosol] + Lactose [cytosol]
   Genes: YP_006780621.1

42. L lactate reversible transport via proton symport
   H+ [extracellular space] + L-Lactate [extracellular space] <-> H+ [cytosol] + L-Lactate [cytosol]
   Genes: YP_006776898.1 or YP_006777547.1

43. L lysine reversible transport via proton symport
   H+ [extracellular space] + L-Lysine [extracellular space] -> H+ [cytosol] + L-Lysine [cytosol]
   Genes: YP_006778438.1

44. Malate transport via proton symport (2 H)
   2 H+ [extracellular space] + L-Malate [extracellular space] -> 2 H+ [cytosol] + L-Malate [cytosol]
   Genes: YP_006776983.1

45. Malate transport via proton symport (3 H)
   3 H+ [extracellular space] + L-Malate [extracellular space] -> 3 H+ [cytosol] + L-Malate [cytosol]
   Genes: YP_006781246.1 or YP_006781301.1

46. Maltopentaose transport via ABC system
   ATP [cytosol] + H2O [cytosol] + Maltopentaose [extracellular space] -> ADP [cytosol] + H+ [cytosol] + Maltopentaose [cytosol] + Phosphate [cytosol]
   Genes: YP_006781385.1 and YP_006781386.1 and YP_006781388.1 and YP_006781389.1 and YP_006781390.1

47. Maltotetraose transport via ABC system, EC 3.6.3
   ATP [cytosol] + H2O [cytosol] + Maltotetraose [extracellular space] -> ADP [cytosol] + H+ [cytosol] + Maltotetraose [cytosol] + Phosphate [cytosol]
   Genes: YP_006781385.1 and YP_006781386.1 and YP_006781388.1 and YP_006781389.1 and YP_006781390.1

48. Mannose-6-phosphate transport via phosphate antiport
   2 Phosphate [cytosol] + D-Mannose 6-phosphate [extracellular space] -> D-Mannose 6-phosphate [cytosol] + 2 Phosphate [extracellular space]
   Genes: YP_006776775.1

49. Melibiose transport in via symport
   H+ [extracellular space] + Melibiose [extracellular space] -> H+ [cytosol] + Melibiose [cytosol]
   Genes: YP_006781304.1

50. Sodium proton antiporter  HNA is 11
   Sodium [cytosol] + H+ [extracellular space] -> H+ [cytosol] + Sodium [extracellular space]
   Genes: YP_006779593.1 or YP_006779622.1 or YP_006781354.1

51. Sodium proton antiporter (H:NA is 1.5)
   2 Sodium [cytosol] + 3 H+ [extracellular space] -> 3 H+ [cytosol] + 2 Sodium [extracellular space]
   Genes: YP_006779627.1

52. Ammonia reversible transport
   Ammonium [extracellular space] <-> Ammonium [cytosol]
   Genes: YP_006780518.1 (can also be spontaneous)

53. NMN permease
   NMN [extracellular space] -> NMN [cytosol]
   Genes: YP_006780257.1

54. O2 transport  diffusion
   O2 [extracellular space] <-> O2 [cytosol]
   Genes: none (spontaneous)

55. Phosphate reversible transport via symport
   H+ [extracellular space] + Phosphate [extracellular space] <-> H+ [cytosol] + Phosphate [cytosol]
   Genes: YP_006777023.1 or YP_006777527.1

56. Pantothenate sodium symporter
   Sodium [extracellular space] + (R)-Pantothenate [extracellular space] <-> Sodium [cytosol] + (R)-Pantothenate [cytosol]
   Genes: YP_006777265.1

57. L proline reversible transport via proton symport
   H+ [extracellular space] + L-Proline [extracellular space] <-> H+ [cytosol] + L-Proline [cytosol]
   Genes: YP_006780570.1 or YP_006781313.1

58. Na+/Proline-L symporter
   Sodium [extracellular space] + L-Proline [extracellular space] -> Sodium [cytosol] + L-Proline [cytosol]
   Genes: YP_006779855.1

59. Putrescine transport in via proton symport, reversible
   H+ [extracellular space] + Putrescine [extracellular space] -> H+ [cytosol] + Putrescine [cytosol]
   Genes: YP_006780312.1

60. Putrescine/ornithine antiporter
   Ornithine [cytosol] + Putrescine [extracellular space] <-> Putrescine [cytosol] + Ornithine [extracellular space]
   Genes: YP_006780312.1

61. Ornithine transport via diffusion
   Ornithine [extracellular space] <-> Ornithine [cytosol]
   Genes: YP_006780483.1

62. L-serine via sodium symport
   Sodium [extracellular space] + L-Serine [extracellular space] -> Sodium [cytosol] + L-Serine [cytosol]
   Genes: YP_006777432.1

63. SO4t4 2
   2 Sodium [extracellular space] + Sulfate [extracellular space] -> 2 Sodium [cytosol] + Sulfate [cytosol]
   Genes: YP_006778315.1

64. Spermidine transport out via proton antiport
   Spermidine [cytosol] + H+ [extracellular space] -> H+ [cytosol] + Spermidine [extracellular space]
   Genes: YP_006776812.1

65. L-threonine  via sodium symport
   Sodium [extracellular space] + L-Threonine [extracellular space] -> Sodium [cytosol] + L-Threonine [cytosol]
   Genes: YP_006777432.1

66. Urea transport via facilitate diffusion
   Urea [extracellular space] <-> Urea [cytosol]
   Genes: YP_006781492.1

67. Uridine transport in via proton symport
   H+ [extracellular space] + Uridine [extracellular space] -> H+ [cytosol] + Uridine [cytosol]
   Genes: YP_006777645.1 or YP_006778183.1 or YP_006778190.1 or YP_006778430.1 or YP_006778433.1

68. Xanthosine transport in via proton symport
   H+ [extracellular space] + Xanthosine [extracellular space] <-> H+ [cytosol] + Xanthosine [cytosol]
   Genes: YP_006778183.1

69. Citrate transport via succinate antiport
   Succinate [cytosol] + Citrate [extracellular space] -> Citrate [cytosol] + Succinate [extracellular space]
   Genes: YP_006780378.1

70. Succinate transport via proton symport (2 H)
   2 H+ [extracellular space] + Succinate [extracellular space] -> 2 H+ [cytosol] + Succinate [cytosol]
   Genes: YP_006776983.1

71. Succintate transport via proton symport (3 H)
   3 H+ [extracellular space] + Succinate [extracellular space] -> 3 H+ [cytosol] + Succinate [cytosol]
   Genes: YP_006781246.1 or YP_006781301.1

Genes: YP_006777959.1, YP_006778172.1, YP_006778173.1, YP_006778866.1, YP_006778867.1, YP_006778868.1, YP_006777299.1, YP_006776850.1, YP_006778001.1, YP_006780965.1, YP_006781174.1, YP_006780483.1, YP_006776983.1, YP_006781246.1, YP_006781301.1, YP_006781291.1, YP_006778884.1, YP_006780652.1, YP_006780378.1, YP_006780933.1, YP_006777645.1, YP_006778190.1, YP_006778430.1, YP_006778433.1, YP_006776898.1, YP_006777547.1, YP_006777811.1, YP_006778043.1, YP_006780639.1, YP_006780640.1, YP_006778100.1, YP_006780040.1, YP_006777814.1, YP_006780369.1, YP_006777667.1, YP_006781492.1, YP_006780068.1, YP_006781120.1, YP_006777356.1, YP_006781570.1, YP_006780621.1, YP_006778438.1, YP_006781385.1, YP_006781386.1, YP_006781388.1, YP_006781389.1, YP_006781390.1, YP_006776775.1, YP_006781304.1, YP_006779593.1, YP_006779622.1, YP_006781354.1, YP_006779627.1, YP_006780518.1, YP_006780257.1, YP_006777023.1, YP_006777527.1, YP_006777265.1, YP_006780570.1, YP_006781313.1, YP_006779855.1, YP_006780312.1, YP_006777432.1, YP_006778315.1, YP_006776812.1, YP_006778183.1